Transport reactions in Homo sapiens (part 5 of 21)
Subsystem of blankName (saracardoso/Metabolic_Models), a genome-scale metabolic model of Homo sapiens. It holds 4034 reactions and 586 genes.

703. MAR05555
   cysteine [cytosol] + homoserine [extracellular] ⇌ cysteine [extracellular] + homoserine [cytosol]
   Genes: SLC7A5
   Evidence: PMID 14770309, 14770310

704. MAR05556
   cysteine [cytosol] + isoleucine [extracellular] ⇌ cysteine [extracellular] + isoleucine [cytosol]
   Genes: SLC7A5
   Evidence: PMID 14770309, 14770310

705. MAR05707
   cysteine [extracellular] + glycine [cytosol] + Na+ [extracellular] → cysteine [cytosol] + glycine [extracellular] + Na+ [cytosol]
   Genes: SLC7A6
   Evidence: PMID 14770309, 14770310

706. MAR05594
   cysteine [cytosol] + glycine [extracellular] + Na+ [extracellular] → cysteine [extracellular] + glycine [cytosol] + Na+ [cytosol]
   Genes: SLC7A6 or SLC7A5
   Evidence: PMID 14770309, 14770310

707. MAR05710
   cysteine [extracellular] + Na+ [extracellular] + serine [cytosol] → cysteine [cytosol] + Na+ [cytosol] + serine [extracellular]
   Genes: SLC7A6 or SLC1A5 or SLC1A4
   Evidence: PMID 14770309, 14770310

708. MAR05624
   cysteine [cytosol] + glutamine [extracellular] + Na+ [extracellular] → cysteine [extracellular] + glutamine [cytosol] + Na+ [cytosol]
   Genes: SLC7A6 or SLC1A5
   Evidence: PMID 14770309, 14770310

709. MAR05711
   cysteine [extracellular] + methionine [cytosol] + Na+ [extracellular] → cysteine [cytosol] + methionine [extracellular] + Na+ [cytosol]
   Genes: SLC7A6
   Evidence: PMID 14770309, 14770310

710. MAR05639
   cysteine [cytosol] + Na+ [extracellular] + serine [extracellular] → cysteine [extracellular] + Na+ [cytosol] + serine [cytosol]
   Genes: SLC7A6 or SLC1A5 or SLC1A4
   Evidence: PMID 14770309, 14770310

711. MAR05712
   cysteine [extracellular] + Na+ [extracellular] + tryptophan [cytosol] → cysteine [cytosol] + Na+ [cytosol] + tryptophan [extracellular]
   Genes: SLC7A6
   Evidence: PMID 14770309, 14770310

712. MAR05654
   cysteine [cytosol] + methionine [extracellular] + Na+ [extracellular] → cysteine [extracellular] + methionine [cytosol] + Na+ [cytosol]
   Genes: SLC7A6 or SLC7A5
   Evidence: PMID 14770309, 14770310

713. MAR05713
   cysteine [extracellular] + Na+ [extracellular] + phenylalanine [cytosol] → cysteine [cytosol] + Na+ [cytosol] + phenylalanine [extracellular]
   Genes: SLC7A6
   Evidence: PMID 14770309, 14770310

714. MAR05669
   cysteine [cytosol] + Na+ [extracellular] + tryptophan [extracellular] → cysteine [extracellular] + Na+ [cytosol] + tryptophan [cytosol]
   Genes: SLC7A6 or SLC7A5
   Evidence: PMID 14770309, 14770310

715. MAR05714
   cysteine [extracellular] + Na+ [extracellular] + tyrosine [cytosol] → cysteine [cytosol] + Na+ [cytosol] + tyrosine [extracellular]
   Genes: SLC7A6
   Evidence: PMID 14770309, 14770310

716. MAR05684
   cysteine [cytosol] + Na+ [extracellular] + phenylalanine [extracellular] → cysteine [extracellular] + Na+ [cytosol] + phenylalanine [cytosol]
   Genes: SLC7A6
   Evidence: PMID 14770309, 14770310

717. MAR05715
   cysteine [extracellular] + leucine [cytosol] + Na+ [extracellular] → cysteine [cytosol] + leucine [extracellular] + Na+ [cytosol]
   Genes: SLC7A6
   Evidence: PMID 14770309, 14770310

718. MAR05699
   cysteine [cytosol] + Na+ [extracellular] + tyrosine [extracellular] → cysteine [extracellular] + Na+ [cytosol] + tyrosine [cytosol]
   Genes: SLC7A6
   Evidence: PMID 14770309, 14770310

719. MAR05716
   cysteine [extracellular] + Na+ [extracellular] + proline [cytosol] → cysteine [cytosol] + Na+ [cytosol] + proline [extracellular]
   Genes: SLC7A6
   Evidence: PMID 14770309, 14770310

720. MAR05730
   cysteine [cytosol] + leucine [extracellular] + Na+ [extracellular] → cysteine [extracellular] + leucine [cytosol] + Na+ [cytosol]
   Genes: SLC7A6
   Evidence: PMID 14770309, 14770310

721. MAR05718
   cysteine [extracellular] + Na+ [extracellular] + valine [cytosol] → cysteine [cytosol] + Na+ [cytosol] + valine [extracellular]
   Genes: SLC7A6
   Evidence: PMID 14770309, 14770310

722. MAR05745
   cysteine [cytosol] + Na+ [extracellular] + proline [extracellular] → cysteine [extracellular] + Na+ [cytosol] + proline [cytosol]
   Genes: SLC7A6
   Evidence: PMID 14770309, 14770310

723. MAR05719
   cysteine [extracellular] + Na+ [extracellular] + threonine [cytosol] → cysteine [cytosol] + Na+ [cytosol] + threonine [extracellular]
   Genes: SLC7A6 or SLC1A5 or SLC1A4 or SLC7A11
   Evidence: PMID 14770309, 14770310 Closed in the default model.

724. MAR05775
   cysteine [cytosol] + Na+ [extracellular] + valine [extracellular] → cysteine [extracellular] + Na+ [cytosol] + valine [cytosol]
   Genes: SLC7A6
   Evidence: PMID 14770309, 14770310

725. MAR05720
   cysteine [extracellular] + homoserine [cytosol] + Na+ [extracellular] → cysteine [cytosol] + homoserine [extracellular] + Na+ [cytosol]
   Genes: SLC7A6
   Evidence: PMID 14770309, 14770310

726. MAR05790
   cysteine [cytosol] + Na+ [extracellular] + threonine [extracellular] → cysteine [extracellular] + Na+ [cytosol] + threonine [cytosol]
   Genes: SLC7A6 or SLC1A5 or SLC1A4
   Evidence: PMID 14770309, 14770310

727. MAR05721
   cysteine [extracellular] + isoleucine [cytosol] + Na+ [extracellular] → cysteine [cytosol] + isoleucine [extracellular] + Na+ [cytosol]
   Genes: SLC7A6
   Evidence: PMID 14770309, 14770310

728. MAR05805
   cysteine [cytosol] + homoserine [extracellular] + Na+ [extracellular] → cysteine [extracellular] + homoserine [cytosol] + Na+ [cytosol]
   Genes: SLC7A6
   Evidence: PMID 14770309, 14770310

729. MAR05867
   cysteine [extracellular] + lysine [cytosol] + Na+ [extracellular] → cysteine [cytosol] + lysine [extracellular] + Na+ [cytosol]
   Genes: SLC7A6
   Evidence: PMID 14770309, 14770310

730. MAR05820
   cysteine [cytosol] + isoleucine [extracellular] + Na+ [extracellular] → cysteine [extracellular] + isoleucine [cytosol] + Na+ [cytosol]
   Genes: SLC7A6
   Evidence: PMID 14770309, 14770310

731. MAR05869
   cysteine [extracellular] + Na+ [extracellular] + ornithine [cytosol] → cysteine [cytosol] + Na+ [cytosol] + ornithine [extracellular]
   Genes: SLC7A6
   Evidence: PMID 14770309, 14770310

732. MAR05915
   cysteine [cytosol] + lysine [extracellular] → cysteine [extracellular] + lysine [cytosol]
   Genes: SLC7A9 and SLC7A6 and SLC3A1
   Evidence: PMID 14770309, 14770310 Closed in the default model.

733. MAR05870
   cysteine [extracellular] + histidine [cytosol] + Na+ [extracellular] → cysteine [cytosol] + histidine [extracellular] + Na+ [cytosol]
   Genes: SLC7A6
   Evidence: PMID 14770309, 14770310

734. MAR05947
   cysteine [cytosol] + ornithine [extracellular] → cysteine [extracellular] + ornithine [cytosol]
   Genes: SLC7A9 and SLC7A6 and SLC3A1
   Evidence: PMID 14770309, 14770310 Closed in the default model.

735. MAR06377
   cysteine [extracellular] + Na+ [extracellular] → cysteine [cytosol] + Na+ [cytosol]
   Genes: SLC6A15 or SLC1A5 or SLC1A4 or SLC38A4 or SLC6A19 or SLC6A14
   Evidence: PMID 12845534, 10823827, 11452978, 15632147 Closed in the default model.

736. MAR05963
   cysteine [cytosol] + histidine [extracellular] → cysteine [extracellular] + histidine [cytosol]
   Genes: SLC7A9 and SLC7A6 and SLC3A1
   Evidence: PMID 14770309, 14770310 Closed in the default model.

737. MAR09599
   chloride [extracellular] + cysteine [extracellular] + 2 Na+ [extracellular] → chloride [cytosol] + cysteine [cytosol] + 2 Na+ [cytosol]
   Genes: SLC6A9 or SLC6A14 Closed in the default model.

738. MAR05121
   cysteine [cytosol] → cysteine [mitochondria]
   Evidence: PMID 911815, 12930836, 16288981

739. Transport of L-Cysteine with Symport of Sodium And Antiport of Proton by Snat5 Transporter
   cysteine [extracellular] + H+ [cytosol] + Na+ [extracellular] → cysteine [cytosol] + H+ [extracellular] + Na+ [cytosol]
   Genes: SLC38A5
   Evidence: PMID 12845534, 4652039, 18195088 Closed in the default model.

740. Cysteine Transport by B0At3
   chloride [extracellular] + cysteine [extracellular] + Na+ [extracellular] → chloride [cytosol] + cysteine [cytosol] + Na+ [cytosol]
   Genes: CLTRN and SLC6A18 Closed in the default model.

741. MAR05070
   histidine [cytosol] → histidine [extracellular]
   Genes: (SLC7A8 and SLC3A2) or SLC7A2 or SLC7A5 or SLC36A1 or SLC7A1 or SLC43A1 or SLC7A7 or SLC7A3 or SLC43A2
   Evidence: PMID 14770310, 11004451, 15465786, 16082501, 17466261, 7718542, 10049700, 10072483, 10391915, 10574970, 11311135, 11389679, 11557028, 11564694, 11742812, 11827462, 12117417, 12824232, 14574404, 7690540, 9751058, 9759917, 12883891, 16288981, 1904693, 4424190, 6432599, 9868191 Closed in the default model.

742. MAR05333
   histidine [extracellular] + Na+ [extracellular] → histidine [cytosol] + Na+ [cytosol]
   Genes: SLC38A2 or SLC38A4 or SLC6A14
   Evidence: PMID 10823827, 12845534 Closed in the default model.

743. MAR05580
   histidine [cytosol] + lysine [extracellular] ⇌ histidine [extracellular] + lysine [cytosol]
   Genes: SLC7A6 or SLC7A5
   Evidence: PMID 14770309, 14770310

744. MAR05335
   H+ [cytosol] + histidine [extracellular] + 2 Na+ [extracellular] → H+ [extracellular] + histidine [cytosol] + 2 Na+ [cytosol]
   Genes: SLC38A3 Closed in the default model.

745. MAR05585
   histidine [cytosol] + ornithine [extracellular] ⇌ histidine [extracellular] + ornithine [cytosol]
   Genes: SLC7A6 or SLC7A5
   Evidence: PMID 14770309, 14770310

746. MAR05955
   glycine [cytosol] + histidine [extracellular] → glycine [extracellular] + histidine [cytosol]
   Genes: SLC7A9 and SLC7A6 and SLC3A1
   Evidence: PMID 14770309, 14770310 Closed in the default model.

747. MAR05589
   glycine [extracellular] + Na+ [extracellular] + serine [cytosol] → glycine [cytosol] + Na+ [cytosol] + serine [extracellular]
   Genes: SLC7A6 or SLC7A5
   Evidence: PMID 14770309, 14770310

748. MAR05632
   glycine [cytosol] + Na+ [extracellular] + serine [extracellular] → glycine [extracellular] + Na+ [cytosol] + serine [cytosol]
   Genes: SLC7A6 or SLC7A5
   Evidence: PMID 14770309, 14770310

749. MAR05590
   glycine [extracellular] + methionine [cytosol] + Na+ [extracellular] → glycine [cytosol] + methionine [extracellular] + Na+ [cytosol]
   Genes: SLC7A6 or SLC7A5
   Evidence: PMID 14770309, 14770310

750. MAR05647
   glycine [cytosol] + methionine [extracellular] + Na+ [extracellular] → glycine [extracellular] + methionine [cytosol] + Na+ [cytosol]
   Genes: SLC7A6 or SLC7A5
   Evidence: PMID 14770309, 14770310

751. MAR05591
   glycine [extracellular] + Na+ [extracellular] + tryptophan [cytosol] → glycine [cytosol] + Na+ [cytosol] + tryptophan [extracellular]
   Genes: SLC7A6 or SLC7A5
   Evidence: PMID 14770309, 14770310

752. MAR05662
   glycine [cytosol] + Na+ [extracellular] + tryptophan [extracellular] → glycine [extracellular] + Na+ [cytosol] + tryptophan [cytosol]
   Genes: SLC7A6 or SLC7A5
   Evidence: PMID 14770309, 14770310

753. MAR05592
   glycine [extracellular] + Na+ [extracellular] + phenylalanine [cytosol] → glycine [cytosol] + Na+ [cytosol] + phenylalanine [extracellular]
   Genes: SLC7A6 or SLC7A5
   Evidence: PMID 14770309, 14770310

754. MAR05677
   glycine [cytosol] + Na+ [extracellular] + phenylalanine [extracellular] → glycine [extracellular] + Na+ [cytosol] + phenylalanine [cytosol]
   Genes: SLC7A6
   Evidence: PMID 14770309, 14770310

755. MAR05593
   glycine [extracellular] + Na+ [extracellular] + tyrosine [cytosol] → glycine [cytosol] + Na+ [cytosol] + tyrosine [extracellular]
   Genes: SLC7A6 or SLC7A5
   Evidence: PMID 14770309, 14770310

756. MAR05692
   glycine [cytosol] + Na+ [extracellular] + tyrosine [extracellular] → glycine [extracellular] + Na+ [cytosol] + tyrosine [cytosol]
   Genes: SLC7A6
   Evidence: PMID 14770309, 14770310

757. MAR05595
   glycine [extracellular] + leucine [cytosol] + Na+ [extracellular] → glycine [cytosol] + leucine [extracellular] + Na+ [cytosol]
   Genes: SLC7A6 or SLC7A5
   Evidence: PMID 14770309, 14770310

758. MAR05722
   glycine [cytosol] + leucine [extracellular] + Na+ [extracellular] → glycine [extracellular] + leucine [cytosol] + Na+ [cytosol]
   Genes: SLC7A6
   Evidence: PMID 14770309, 14770310

759. MAR05596
   glycine [extracellular] + Na+ [extracellular] + proline [cytosol] → glycine [cytosol] + Na+ [cytosol] + proline [extracellular]
   Genes: SLC7A6 or SLC7A5
   Evidence: PMID 14770309, 14770310

760. MAR05737
   glycine [cytosol] + Na+ [extracellular] + proline [extracellular] → glycine [extracellular] + Na+ [cytosol] + proline [cytosol]
   Genes: SLC7A6
   Evidence: PMID 14770309, 14770310

761. MAR05598
   glycine [extracellular] + Na+ [extracellular] + valine [cytosol] → glycine [cytosol] + Na+ [cytosol] + valine [extracellular]
   Genes: SLC7A6 or SLC7A5
   Evidence: PMID 14770309, 14770310

762. MAR05767
   glycine [cytosol] + Na+ [extracellular] + valine [extracellular] → glycine [extracellular] + Na+ [cytosol] + valine [cytosol]
   Genes: SLC7A6
   Evidence: PMID 14770309, 14770310

763. MAR05599
   glycine [extracellular] + Na+ [extracellular] + threonine [cytosol] → glycine [cytosol] + Na+ [cytosol] + threonine [extracellular]
   Genes: SLC7A6 or SLC7A5
   Evidence: PMID 14770309, 14770310

764. MAR05782
   glycine [cytosol] + Na+ [extracellular] + threonine [extracellular] → glycine [extracellular] + Na+ [cytosol] + threonine [cytosol]
   Genes: SLC7A6
   Evidence: PMID 14770309, 14770310

765. MAR05600
   glycine [extracellular] + homoserine [cytosol] + Na+ [extracellular] → glycine [cytosol] + homoserine [extracellular] + Na+ [cytosol]
   Genes: SLC7A6 or SLC7A5
   Evidence: PMID 14770309, 14770310

766. MAR05797
   glycine [cytosol] + homoserine [extracellular] + Na+ [extracellular] → glycine [extracellular] + homoserine [cytosol] + Na+ [cytosol]
   Genes: SLC7A6
   Evidence: PMID 14770309, 14770310

767. MAR05601
   glycine [extracellular] + isoleucine [cytosol] + Na+ [extracellular] → glycine [cytosol] + isoleucine [extracellular] + Na+ [cytosol]
   Genes: SLC7A6 or SLC7A5
   Evidence: PMID 14770309, 14770310

768. MAR05812
   glycine [cytosol] + isoleucine [extracellular] + Na+ [extracellular] → glycine [extracellular] + isoleucine [cytosol] + Na+ [cytosol]
   Genes: SLC7A6
   Evidence: PMID 14770309, 14770310

769. MAR05827
   glycine [extracellular] + lysine [cytosol] + Na+ [extracellular] → glycine [cytosol] + lysine [extracellular] + Na+ [cytosol]
   Genes: SLC7A6
   Evidence: PMID 14770309, 14770310

770. MAR05907
   glycine [cytosol] + lysine [extracellular] → glycine [extracellular] + lysine [cytosol]
   Genes: SLC7A9 and SLC7A6 and SLC3A1
   Evidence: PMID 14770309, 14770310 Closed in the default model.

771. MAR05829
   glycine [extracellular] + Na+ [extracellular] + ornithine [cytosol] → glycine [cytosol] + Na+ [cytosol] + ornithine [extracellular]
   Genes: SLC7A6
   Evidence: PMID 14770309, 14770310

772. MAR05939
   glycine [cytosol] + ornithine [extracellular] → glycine [extracellular] + ornithine [cytosol]
   Genes: SLC7A9 and SLC7A6 and SLC3A1
   Evidence: PMID 14770309, 14770310 Closed in the default model.

773. MAR05830
   glycine [extracellular] + histidine [cytosol] + Na+ [extracellular] → glycine [cytosol] + histidine [extracellular] + Na+ [cytosol]
   Genes: SLC7A6
   Evidence: PMID 14770309, 14770310

774. MAR07644
   D-alanine [cytosol] + glycine [extracellular] ⇌ D-alanine [extracellular] + glycine [cytosol]
   Genes: SLC7A10 and SLC3A2

775. MAR07643
   D-alanine [cytosol] + glutamine [extracellular] ⇌ D-alanine [extracellular] + glutamine [cytosol]
   Genes: SLC7A10 and SLC3A2

776. MAR07645
   D-alanine [extracellular] + H+ [extracellular] → D-alanine [cytosol] + H+ [cytosol]
   Genes: SLC36A1 Closed in the default model.

777. MAR07646
   D-alanine [cytosol] → D-alanine [peroxisome]
   Genes: SLC36A1 Closed in the default model.

778. MAR09190
   D-alanine [extracellular] → D-alanine [cytosol]
   Genes: SLC7A10 and SLC3A2

779. MAR05724
   glutamine [cytosol] + leucine [extracellular] + Na+ [extracellular] → glutamine [extracellular] + leucine [cytosol] + Na+ [cytosol]
   Genes: SLC7A6
   Evidence: PMID 14770309, 14770310

780. MAR05625
   glutamine [extracellular] + leucine [cytosol] + Na+ [extracellular] → glutamine [cytosol] + leucine [extracellular] + Na+ [cytosol]
   Genes: SLC7A6 or SLC7A5
   Evidence: PMID 14770309, 14770310

781. MAR05739
   glutamine [cytosol] + Na+ [extracellular] + proline [extracellular] → glutamine [extracellular] + Na+ [cytosol] + proline [cytosol]
   Genes: SLC7A6
   Evidence: PMID 14770309, 14770310

782. MAR05626
   glutamine [extracellular] + Na+ [extracellular] + proline [cytosol] → glutamine [cytosol] + Na+ [cytosol] + proline [extracellular]
   Genes: SLC7A6 or SLC7A5
   Evidence: PMID 14770309, 14770310

783. MAR05769
   glutamine [cytosol] + Na+ [extracellular] + valine [extracellular] → glutamine [extracellular] + Na+ [cytosol] + valine [cytosol]
   Genes: SLC7A6
   Evidence: PMID 14770309, 14770310

784. MAR05628
   glutamine [extracellular] + Na+ [extracellular] + valine [cytosol] → glutamine [cytosol] + Na+ [cytosol] + valine [extracellular]
   Genes: SLC7A6 or SLC7A5
   Evidence: PMID 14770309, 14770310

785. MAR05784
   glutamine [cytosol] + Na+ [extracellular] + threonine [extracellular] → glutamine [extracellular] + Na+ [cytosol] + threonine [cytosol]
   Genes: SLC7A6 or SLC1A5
   Evidence: PMID 14770309, 14770310

786. MAR05629
   glutamine [extracellular] + Na+ [extracellular] + threonine [cytosol] → glutamine [cytosol] + Na+ [cytosol] + threonine [extracellular]
   Genes: SLC7A6 or SLC1A5
   Evidence: PMID 14770309, 14770310

787. MAR05799
   glutamine [cytosol] + homoserine [extracellular] + Na+ [extracellular] → glutamine [extracellular] + homoserine [cytosol] + Na+ [cytosol]
   Genes: SLC7A6
   Evidence: PMID 14770309, 14770310

788. MAR05630
   glutamine [extracellular] + homoserine [cytosol] + Na+ [extracellular] → glutamine [cytosol] + homoserine [extracellular] + Na+ [cytosol]
   Genes: SLC7A6 or SLC7A5
   Evidence: PMID 14770309, 14770310

789. MAR05814
   glutamine [cytosol] + isoleucine [extracellular] + Na+ [extracellular] → glutamine [extracellular] + isoleucine [cytosol] + Na+ [cytosol]
   Genes: SLC7A6
   Evidence: PMID 14770309, 14770310

790. MAR05631
   glutamine [extracellular] + isoleucine [cytosol] + Na+ [extracellular] → glutamine [cytosol] + isoleucine [extracellular] + Na+ [cytosol]
   Genes: SLC7A6 or SLC7A5
   Evidence: PMID 14770309, 14770310

791. MAR05909
   glutamine [cytosol] + lysine [extracellular] → glutamine [extracellular] + lysine [cytosol]
   Genes: SLC7A9 and SLC7A6 and SLC3A1
   Evidence: PMID 14770309, 14770310 Closed in the default model.

792. MAR05837
   glutamine [extracellular] + lysine [cytosol] + Na+ [extracellular] → glutamine [cytosol] + lysine [extracellular] + Na+ [cytosol]
   Genes: SLC7A6
   Evidence: PMID 14770309, 14770310

793. MAR05941
   glutamine [cytosol] + ornithine [extracellular] → glutamine [extracellular] + ornithine [cytosol]
   Genes: SLC7A9 and SLC7A6 and SLC3A1
   Evidence: PMID 14770309, 14770310 Closed in the default model.

794. MAR05839
   glutamine [extracellular] + Na+ [extracellular] + ornithine [cytosol] → glutamine [cytosol] + Na+ [cytosol] + ornithine [extracellular]
   Genes: SLC7A6
   Evidence: PMID 14770309, 14770310

795. MAR05957
   glutamine [cytosol] + histidine [extracellular] → glutamine [extracellular] + histidine [cytosol]
   Genes: SLC7A9 and SLC7A6 and SLC3A1
   Evidence: PMID 14770309, 14770310 Closed in the default model.

796. MAR05840
   glutamine [extracellular] + histidine [cytosol] + Na+ [extracellular] → glutamine [cytosol] + histidine [extracellular] + Na+ [cytosol]
   Genes: SLC7A6
   Evidence: PMID 14770309, 14770310

797. MAR08733
   D-serine [cytosol] + glutamine [extracellular] ⇌ D-serine [extracellular] + glutamine [cytosol]
   Genes: SLC7A10 and SLC3A2

798. MAR08734
   D-serine [cytosol] + glycine [extracellular] ⇌ D-serine [extracellular] + glycine [cytosol]
   Genes: SLC7A10 and SLC3A2

799. MAR09191
   D-serine [extracellular] → D-serine [cytosol]
   Genes: SLC7A10 and SLC3A2

800. MAR07737
   ATP [cytosol] + 3 glycine [cytosol] + H2O [cytosol] → ADP [cytosol] + 3 glycine [extracellular] + H+ [cytosol] + Pi [cytosol]
   Genes: SLC32A1 Closed in the default model.

801. MAR06371
   glycine [extracellular] + H+ [extracellular] → glycine [cytosol] + H+ [cytosol]
   Genes: SLC36A1 or SLC36A4 or SLC36A3 or SLC36A2
   Evidence: PMID 12748860 Closed in the default model.

802. MAR05124
   glycine [cytosol] ⇌ glycine [mitochondria]
   Genes: SLC25A38
   Evidence: PMID 27476175

803. MAR03848
   glycine [cytosol] ⇌ glycine [peroxisome]

804. Transport of Glycine   via Proton Symport, Reversible, Lysosomal, EC 2.7.1.31
   glycine [lysosome] + H+ [lysosome] ⇌ glycine [cytosol] + H+ [cytosol]
   Genes: SLC36A1
   Evidence: PMID 11390972, 11959859

805. Secretion of Glycine  via Secretory Vesicle (ATP Driven)
   ATP [cytosol] + glycine [cytosol] + H2O [cytosol] → ADP [cytosol] + glycine [extracellular] + H+ [cytosol] + Pi [cytosol]
   Genes: SLC32A1
   Evidence: PMID 12750892, 15383652 Closed in the default model.

806. MAR09606
   glycine [extracellular] + H+ [cytosol] + Na+ [extracellular] → glycine [cytosol] + H+ [extracellular] + Na+ [cytosol]
   Genes: SLC38A5 Closed in the default model.

807. Hydrolysis of Glycylsarcosine for Uptake
   H2O + Glycylsarcosine ⇌ glycine + sarcosine  (cytosol)
   Genes: TPP1
   Evidence: PMID 6746633, 4778946, 7171621, 3293467

808. Hydrolysis of Glycylproline
   H2O + L-Prolinylglycine ⇌ glycine + proline  (cytosol)
   Genes: PEPD
   Evidence: PMID 15552267

809. Hydrolysis of Prolylglycine
   H2O + Glycylproline ⇌ glycine + proline  (cytosol)
   Genes: PEPD
   Evidence: PMID 14580160, 2317925, 18340504

810. MAR05087
   proline [cytosol] → proline [extracellular]
   Genes: SLC7A2 or SLC7A8 or SLC7A5 or SLC36A1 or SLC7A1 or SLC43A1 or SLC7A7 or SLC7A3 or SLC43A2
   Evidence: PMID 12930836, 16288981, 911815, 10049700, 10574970, 11389679, 11557028, 11564694, 12824232, 14574404 Closed in the default model.

811. MAR05322
   Na+ [extracellular] + proline [extracellular] → Na+ [cytosol] + proline [cytosol]
   Genes: SLC6A7 or SLC6A15 or SLC38A1 or SLC38A2 or SLC38A4 or SLC6A20
   Evidence: PMID 12845534, 10823827, 11452978, 15632147 Closed in the default model.

812. MAR05506
   proline [cytosol] + serine [extracellular] ⇌ proline [extracellular] + serine [cytosol]
   Genes: SLC7A5
   Evidence: PMID 14770309, 14770310

813. MAR05517
   methionine [cytosol] + proline [extracellular] ⇌ methionine [extracellular] + proline [cytosol]
   Genes: SLC7A5
   Evidence: PMID 14770309, 14770310

814. MAR05500
   methionine [cytosol] + serine [extracellular] ⇌ methionine [extracellular] + serine [cytosol]
   Genes: SLC7A5
   Evidence: PMID 14770309, 14770310

815. MAR05512
   methionine [cytosol] + tryptophan [extracellular] ⇌ methionine [extracellular] + tryptophan [cytosol]
   Genes: SLC7A5
   Evidence: PMID 14770309, 14770310

816. MAR05513
   methionine [cytosol] + phenylalanine [extracellular] ⇌ methionine [extracellular] + phenylalanine [cytosol]
   Genes: SLC7A5
   Evidence: PMID 14770309, 14770310

817. MAR05514
   methionine [cytosol] + tyrosine [extracellular] ⇌ methionine [extracellular] + tyrosine [cytosol]
   Genes: SLC7A5
   Evidence: PMID 14770309, 14770310

818. MAR05516
   leucine [cytosol] + methionine [extracellular] ⇌ leucine [extracellular] + methionine [cytosol]
   Genes: SLC7A5 and SLC3A2
   Evidence: PMID 14770309, 14770310

819. MAR05315
   leucine [extracellular] + Na+ [extracellular] → leucine [cytosol] + Na+ [cytosol]
   Genes: SLC7A2 or SLC6A15 or SLC38A1 or SLC38A2 or SLC38A4 or SLC7A1 or SLC7A3 or SLC3A2 or SLC6A19 or SLC6A14
   Evidence: PMID 12930836, 17322374 Closed in the default model.

820. MAR05085
   leucine [cytosol] → leucine [extracellular]
   Genes: (SLC7A8 and SLC3A2) or SLC7A2 or SLC7A5 or SLC36A1 or SLC7A1 or SLC43A1 or SLC7A7 or SLC7A3 or SLC43A2
   Evidence: PMID 12930836, 16288981, 911815, 10049700, 10574970, 11389679, 11557028, 11564694, 12824232, 14574404 Closed in the default model.

821. MAR05505
   leucine [cytosol] + serine [extracellular] ⇌ leucine [extracellular] + serine [cytosol]
   Genes: SLC7A5
   Evidence: PMID 14770309, 14770310

822. MAR05526
   leucine [cytosol] + tryptophan [extracellular] ⇌ leucine [extracellular] + tryptophan [cytosol]
   Genes: SLC7A5
   Evidence: PMID 14770309, 14770310

823. MAR05543
   leucine [cytosol] + tyrosine [extracellular] ⇌ leucine [extracellular] + tyrosine [cytosol]
   Genes: SLC7A5
   Evidence: PMID 14770309, 14770310

824. MAR05557
   leucine [cytosol] + proline [extracellular] ⇌ leucine [extracellular] + proline [cytosol]
   Genes: SLC7A5
   Evidence: PMID 14770309, 14770310

825. MAR05559
   leucine [cytosol] + valine [extracellular] ⇌ leucine [extracellular] + valine [cytosol]
   Genes: SLC7A5
   Evidence: PMID 14770309, 14770310

826. MAR05560
   leucine [cytosol] + threonine [extracellular] ⇌ leucine [extracellular] + threonine [cytosol]
   Genes: SLC7A5
   Evidence: PMID 14770309, 14770310

827. MAR05561
   homoserine [cytosol] + leucine [extracellular] ⇌ homoserine [extracellular] + leucine [cytosol]
   Genes: SLC7A5
   Evidence: PMID 14770309, 14770310

828. MAR05441
   homoserine [cytosol] ⇌ homoserine [extracellular]
   Genes: SLC43A1
   Evidence: PMID 12930836, 16288981, 911815, 10049700, 10574970, 11389679, 11557028, 11564694, 12824232, 14574404

829. MAR05510
   homoserine [cytosol] + serine [extracellular] ⇌ homoserine [extracellular] + serine [cytosol]
   Genes: SLC7A5
   Evidence: PMID 14770309, 14770310

830. MAR05521
   homoserine [cytosol] + methionine [extracellular] ⇌ homoserine [extracellular] + methionine [cytosol]
   Genes: SLC7A5
   Evidence: PMID 14770309, 14770310

831. MAR05548
   homoserine [cytosol] + tyrosine [extracellular] ⇌ homoserine [extracellular] + tyrosine [cytosol]
   Genes: SLC7A5
   Evidence: PMID 14770309, 14770310

832. MAR05566
   homoserine [cytosol] + proline [extracellular] ⇌ homoserine [extracellular] + proline [cytosol]
   Genes: SLC7A5
   Evidence: PMID 14770309, 14770310

833. MAR05573
   homoserine [cytosol] + valine [extracellular] ⇌ homoserine [extracellular] + valine [cytosol]
   Genes: SLC7A5
   Evidence: PMID 14770309, 14770310

834. MAR05575
   homoserine [cytosol] + threonine [extracellular] ⇌ homoserine [extracellular] + threonine [cytosol]
   Genes: SLC7A5
   Evidence: PMID 14770309, 14770310

835. MAR05577
   homoserine [cytosol] + isoleucine [extracellular] ⇌ homoserine [extracellular] + isoleucine [cytosol]
   Genes: SLC7A5
   Evidence: PMID 14770309, 14770310

836. MAR05800
   homoserine [extracellular] + Na+ [extracellular] + serine [cytosol] → homoserine [cytosol] + Na+ [cytosol] + serine [extracellular]
   Genes: SLC7A6
   Evidence: PMID 14770309, 14770310

837. MAR05531
   homoserine [cytosol] + tryptophan [extracellular] → homoserine [extracellular] + tryptophan [cytosol]
   Genes: SLC7A5 or ABCA1
   Evidence: PMID 14770309, 14770310 Closed in the default model.

838. MAR05801
   homoserine [extracellular] + methionine [cytosol] + Na+ [extracellular] → homoserine [cytosol] + methionine [extracellular] + Na+ [cytosol]
   Genes: SLC7A6
   Evidence: PMID 14770309, 14770310

839. MAR05540
   homoserine [cytosol] + phenylalanine [extracellular] → homoserine [extracellular] + phenylalanine [cytosol]
   Genes: SLC7A5 or ABCA1
   Evidence: PMID 14770309, 14770310 Closed in the default model.

840. MAR05802
   homoserine [extracellular] + Na+ [extracellular] + tryptophan [cytosol] → homoserine [cytosol] + Na+ [cytosol] + tryptophan [extracellular]
   Genes: SLC7A6
   Evidence: PMID 14770309, 14770310

841. MAR05645
   homoserine [cytosol] + Na+ [extracellular] + serine [extracellular] → homoserine [extracellular] + Na+ [cytosol] + serine [cytosol]
   Genes: SLC7A6 or SLC7A5
   Evidence: PMID 14770309, 14770310

842. MAR05803
   homoserine [extracellular] + Na+ [extracellular] + phenylalanine [cytosol] → homoserine [cytosol] + Na+ [cytosol] + phenylalanine [extracellular]
   Genes: SLC7A6
   Evidence: PMID 14770309, 14770310

843. MAR05660
   homoserine [cytosol] + methionine [extracellular] + Na+ [extracellular] → homoserine [extracellular] + methionine [cytosol] + Na+ [cytosol]
   Genes: SLC7A6 or SLC7A5
   Evidence: PMID 14770309, 14770310

844. MAR05804
   homoserine [extracellular] + Na+ [extracellular] + tyrosine [cytosol] → homoserine [cytosol] + Na+ [cytosol] + tyrosine [extracellular]
   Genes: SLC7A6
   Evidence: PMID 14770309, 14770310

845. MAR05675
   homoserine [cytosol] + Na+ [extracellular] + tryptophan [extracellular] → homoserine [extracellular] + Na+ [cytosol] + tryptophan [cytosol]
   Genes: SLC7A6 or SLC7A5
   Evidence: PMID 14770309, 14770310

846. MAR05806
   homoserine [extracellular] + leucine [cytosol] + Na+ [extracellular] → homoserine [cytosol] + leucine [extracellular] + Na+ [cytosol]
   Genes: SLC7A6
   Evidence: PMID 14770309, 14770310

847. MAR05690
   homoserine [cytosol] + Na+ [extracellular] + phenylalanine [extracellular] → homoserine [extracellular] + Na+ [cytosol] + phenylalanine [cytosol]
   Genes: SLC7A6
   Evidence: PMID 14770309, 14770310

848. MAR05807
   homoserine [extracellular] + Na+ [extracellular] + proline [cytosol] → homoserine [cytosol] + Na+ [cytosol] + proline [extracellular]
   Genes: SLC7A6
   Evidence: PMID 14770309, 14770310

849. MAR05705
   homoserine [cytosol] + Na+ [extracellular] + tyrosine [extracellular] → homoserine [extracellular] + Na+ [cytosol] + tyrosine [cytosol]
   Genes: SLC7A6
   Evidence: PMID 14770309, 14770310

850. MAR05809
   homoserine [extracellular] + Na+ [extracellular] + valine [cytosol] → homoserine [cytosol] + Na+ [cytosol] + valine [extracellular]
   Genes: SLC7A6
   Evidence: PMID 14770309, 14770310

851. MAR05735
   homoserine [cytosol] + leucine [extracellular] + Na+ [extracellular] → homoserine [extracellular] + leucine [cytosol] + Na+ [cytosol]
   Genes: SLC7A6
   Evidence: PMID 14770309, 14770310

852. MAR05810
   homoserine [extracellular] + Na+ [extracellular] + threonine [cytosol] → homoserine [cytosol] + Na+ [cytosol] + threonine [extracellular]
   Genes: SLC7A6
   Evidence: PMID 14770309, 14770310

853. MAR05750
   homoserine [cytosol] + Na+ [extracellular] + proline [extracellular] → homoserine [extracellular] + Na+ [cytosol] + proline [cytosol]
   Genes: SLC7A6
   Evidence: PMID 14770309, 14770310

854. MAR05811
   homoserine [extracellular] + isoleucine [cytosol] + Na+ [extracellular] → homoserine [cytosol] + isoleucine [extracellular] + Na+ [cytosol]
   Genes: SLC7A6
   Evidence: PMID 14770309, 14770310

855. MAR05780
   homoserine [cytosol] + Na+ [extracellular] + valine [extracellular] → homoserine [extracellular] + Na+ [cytosol] + valine [cytosol]
   Genes: SLC7A6
   Evidence: PMID 14770309, 14770310

856. MAR05897
   homoserine [extracellular] + lysine [cytosol] + Na+ [extracellular] → homoserine [cytosol] + lysine [extracellular] + Na+ [cytosol]
   Genes: SLC7A6
   Evidence: PMID 14770309, 14770310

857. MAR05795
   homoserine [cytosol] + Na+ [extracellular] + threonine [extracellular] → homoserine [extracellular] + Na+ [cytosol] + threonine [cytosol]
   Genes: SLC7A6
   Evidence: PMID 14770309, 14770310

858. MAR05899
   homoserine [extracellular] + Na+ [extracellular] + ornithine [cytosol] → homoserine [cytosol] + Na+ [cytosol] + ornithine [extracellular]
   Genes: SLC7A6
   Evidence: PMID 14770309, 14770310

859. MAR05826
   homoserine [cytosol] + isoleucine [extracellular] + Na+ [extracellular] → homoserine [extracellular] + isoleucine [cytosol] + Na+ [cytosol]
   Genes: SLC7A6
   Evidence: PMID 14770309, 14770310

860. MAR05900
   histidine [cytosol] + homoserine [extracellular] + Na+ [extracellular] → histidine [extracellular] + homoserine [cytosol] + Na+ [cytosol]
   Genes: SLC7A6
   Evidence: PMID 14770309, 14770310

861. MAR05958
   histidine [extracellular] + serine [cytosol] → histidine [cytosol] + serine [extracellular]
   Genes: SLC7A9 and SLC7A6 and SLC3A1
   Evidence: PMID 14770309, 14770310 Closed in the default model.

862. MAR05845
   histidine [cytosol] + Na+ [extracellular] + serine [extracellular] → histidine [extracellular] + Na+ [cytosol] + serine [cytosol]
   Genes: SLC7A6
   Evidence: PMID 14770309, 14770310

863. MAR05959
   histidine [extracellular] + methionine [cytosol] → histidine [cytosol] + methionine [extracellular]
   Genes: SLC7A9 and SLC7A6 and SLC3A1
   Evidence: PMID 14770309, 14770310 Closed in the default model.

864. MAR05850
   histidine [cytosol] + methionine [extracellular] + Na+ [extracellular] → histidine [extracellular] + methionine [cytosol] + Na+ [cytosol]
   Genes: SLC7A6
   Evidence: PMID 14770309, 14770310

865. MAR05960
   histidine [extracellular] + tryptophan [cytosol] → histidine [cytosol] + tryptophan [extracellular]
   Genes: SLC7A9 and SLC7A6 and SLC3A1
   Evidence: PMID 14770309, 14770310 Closed in the default model.

866. MAR05855
   histidine [cytosol] + Na+ [extracellular] + tryptophan [extracellular] → histidine [extracellular] + Na+ [cytosol] + tryptophan [cytosol]
   Genes: SLC7A6
   Evidence: PMID 14770309, 14770310

867. MAR05961
   histidine [extracellular] + phenylalanine [cytosol] → histidine [cytosol] + phenylalanine [extracellular]
   Genes: SLC7A9 and SLC7A6 and SLC3A1
   Evidence: PMID 14770309, 14770310 Closed in the default model.

868. MAR05860
   histidine [cytosol] + Na+ [extracellular] + phenylalanine [extracellular] → histidine [extracellular] + Na+ [cytosol] + phenylalanine [cytosol]
   Genes: SLC7A6
   Evidence: PMID 14770309, 14770310

869. MAR05962
   histidine [extracellular] + tyrosine [cytosol] → histidine [cytosol] + tyrosine [extracellular]
   Genes: SLC7A9 and SLC7A6 and SLC3A1
   Evidence: PMID 14770309, 14770310 Closed in the default model.

870. MAR05865
   histidine [cytosol] + Na+ [extracellular] + tyrosine [extracellular] → histidine [extracellular] + Na+ [cytosol] + tyrosine [cytosol]
   Genes: SLC7A6
   Evidence: PMID 14770309, 14770310

871. MAR05964
   histidine [extracellular] + leucine [cytosol] → histidine [cytosol] + leucine [extracellular]
   Genes: SLC7A9 and SLC7A6 and SLC3A1
   Evidence: PMID 14770309, 14770310 Closed in the default model.

872. MAR05875
   histidine [cytosol] + leucine [extracellular] + Na+ [extracellular] → histidine [extracellular] + leucine [cytosol] + Na+ [cytosol]
   Genes: SLC7A6
   Evidence: PMID 14770309, 14770310

873. MAR05965
   histidine [extracellular] + proline [cytosol] → histidine [cytosol] + proline [extracellular]
   Genes: SLC7A9 and SLC7A6 and SLC3A1
   Evidence: PMID 14770309, 14770310 Closed in the default model.

874. MAR05880
   histidine [cytosol] + Na+ [extracellular] + proline [extracellular] → histidine [extracellular] + Na+ [cytosol] + proline [cytosol]
   Genes: SLC7A6
   Evidence: PMID 14770309, 14770310

875. MAR05967
   histidine [extracellular] + valine [cytosol] → histidine [cytosol] + valine [extracellular]
   Genes: SLC7A9 and SLC7A6 and SLC3A1
   Evidence: PMID 14770309, 14770310 Closed in the default model.

876. MAR05890
   histidine [cytosol] + Na+ [extracellular] + valine [extracellular] → histidine [extracellular] + Na+ [cytosol] + valine [cytosol]
   Genes: SLC7A6
   Evidence: PMID 14770309, 14770310

877. MAR05968
   histidine [extracellular] + threonine [cytosol] → histidine [cytosol] + threonine [extracellular]
   Genes: SLC7A9 and SLC7A6 and SLC3A1
   Evidence: PMID 14770309, 14770310 Closed in the default model.

878. MAR05895
   histidine [cytosol] + Na+ [extracellular] + threonine [extracellular] → histidine [extracellular] + Na+ [cytosol] + threonine [cytosol]
   Genes: SLC7A6
   Evidence: PMID 14770309, 14770310

879. MAR05969
   histidine [extracellular] + homoserine [cytosol] → histidine [cytosol] + homoserine [extracellular]
   Genes: SLC7A9 and SLC7A6 and SLC3A1
   Evidence: PMID 14770309, 14770310 Closed in the default model.

880. MAR05905
   histidine [cytosol] + isoleucine [extracellular] + Na+ [extracellular] → histidine [extracellular] + isoleucine [cytosol] + Na+ [cytosol]
   Genes: SLC7A6
   Evidence: PMID 14770309, 14770310

881. MAR05970
   histidine [extracellular] + isoleucine [cytosol] → histidine [cytosol] + isoleucine [extracellular]
   Genes: SLC7A9 and SLC7A6 and SLC3A1
   Evidence: PMID 14770309, 14770310 Closed in the default model.

882. MAR06303
   H+ [cytosol] + histidine [cytosol] + lysine [mitochondria] → H+ [mitochondria] + histidine [mitochondria] + lysine [cytosol]
   Genes: SLC25A2
   Evidence: PMID 14598172 Closed in the default model.

883. MAR06304
   histidine [mitochondria] + lysine [cytosol] + H+ [inner mitochondria] → H+ [mitochondria] + histidine [cytosol] + lysine [mitochondria]
   Genes: SLC25A2
   Evidence: PMID 14598172 Closed in the default model.

884. MAR06313
   H+ [cytosol] + histidine [cytosol] + ornithine [mitochondria] → H+ [mitochondria] + histidine [mitochondria] + ornithine [cytosol]
   Genes: SLC25A15 or SLC25A2
   Evidence: PMID 14598172

885. MAR06314
   histidine [mitochondria] + ornithine [cytosol] + H+ [inner mitochondria] → H+ [mitochondria] + histidine [cytosol] + ornithine [mitochondria]
   Genes: SLC25A15 or SLC25A2
   Evidence: PMID 14598172

886. MAR06316
   citrulline [mitochondria] + histidine [cytosol] + H+ [inner mitochondria] → citrulline [cytosol] + H+ [mitochondria] + histidine [mitochondria]
   Genes: SLC25A2
   Evidence: PMID 14598172 Closed in the default model.

887. MAR06305
   citrulline [cytosol] + H+ [cytosol] + lysine [mitochondria] → citrulline [mitochondria] + H+ [mitochondria] + lysine [cytosol]
   Genes: SLC25A2
   Evidence: PMID 14598172 Closed in the default model.

888. MAR06306
   citrulline [mitochondria] + lysine [cytosol] + H+ [inner mitochondria] → citrulline [cytosol] + H+ [mitochondria] + lysine [mitochondria]
   Genes: SLC25A2
   Evidence: PMID 14598172 Closed in the default model.

889. MAR06315
   citrulline [cytosol] + histidine [mitochondria] + H+ [inner mitochondria] → citrulline [mitochondria] + H+ [mitochondria] + histidine [cytosol]
   Genes: SLC25A2
   Evidence: PMID 14598172 Closed in the default model.